A KEGG organism pathway
Organism: Lactobacillus johnsonii N6.2 (Prokaryotes > Bacteria > Bacilli > Lactobacillus)
Genes are placed on KEGG's reference pathway by orthology. The organism may not use every step.

## Reactions
* Adenylyl-[sulfur-carrier protein] => Thiocarboxy-[sulfur-carrier protein]. [Enzyme]-S-sulfanylcysteine + Adenylyl-[sulfur-carrier protein] + Reduced acceptor <=> AMP + Thiocarboxy-[sulfur-carrier protein] + [Enzyme]-cysteine + Acceptor (R07461, EC 2.8.1.4). Catalysed by tRNA uracil 4-sulfurtransferase: T285_05980.
* 4-Amino-2-methyl-5-(phosphooxymethyl)pyrimidine => 4-Amino-5-hydroxymethyl-2-methylpyrimidine diphosphate. ATP + 4-Amino-2-methyl-5-(phosphooxymethyl)pyrimidine <=> ADP + 4-Amino-5-hydroxymethyl-2-methylpyrimidine diphosphate (R04509, EC 2.7.4.7). Catalysed by hydroxymethylpyrimidine/phosphomethylpyrimidine kinase: T285_08625.
* Thiamin monophosphate => Thiamine. Thiamin monophosphate + H2O <=> Thiamine + Orthophosphate (R02135, EC 3.1.3.100). Catalysed by ribosome biogenesis GTPase / thiamine phosphate phosphatase: T285_03660.
* Thiamine => Thiamin diphosphate. ATP + Thiamine <=> AMP + Thiamin diphosphate (R00619, EC 2.7.6.2). Catalysed by thiamine pyrophosphokinase: T285_03670.
* 4-Amino-5-hydroxymethyl-2-methylpyrimidine => 4-Amino-2-methyl-5-(phosphooxymethyl)pyrimidine. ATP + 4-Amino-5-hydroxymethyl-2-methylpyrimidine <=> ADP + 4-Amino-2-methyl-5-(phosphooxymethyl)pyrimidine (R03471, EC 2.7.1.49). Catalysed by hydroxymethylpyrimidine/phosphomethylpyrimidine kinase: T285_08625.
* Thiamin diphosphate => Thiamin monophosphate. Thiamin diphosphate + H2O <=> Thiamin monophosphate + Orthophosphate (R00615, EC 3.6.1.-). Catalysed by ribosome biogenesis GTPase / thiamine phosphate phosphatase: T285_03660.
* Thiamin diphosphate => Thiamin triphosphate. Thiamin diphosphate + ADP <=> Thiamin triphosphate + AMP (R11319, EC 2.7.4.3). Catalysed by adenylate kinase: T285_01670.
* D-Glyceraldehyde 3-phosphate + Pyruvate => 1-Deoxy-D-xylulose 5-phosphate. Pyruvate + D-Glyceraldehyde 3-phosphate <=> 1-Deoxy-D-xylulose 5-phosphate + CO2 (R05636, EC 2.2.1.7). Catalysed by 1-deoxy-D-xylulose-5-phosphate synthase: T285_01930.
* [Enzyme]-cysteine + L-Cysteine => [Enzyme]-S-sulfanylcysteine. [Enzyme]-cysteine + L-Cysteine <=> [Enzyme]-S-sulfanylcysteine + L-Alanine (R07460, EC 2.8.1.7). Catalysed by cysteine desulfurase: T285_05820, T285_05985.

The pathway described above: Thiamine metabolism - Lactobacillus johnsonii N6.2
KEGG pathway ljn00730
Class: Metabolism > Metabolism of cofactors and vitamins
